525328.13 (emmamglass/bacterialvaginosis_interactions): Reactions with no subsystem
Organism: Lactobacillus iners DSM 13335
103 reactions and 41 genes.
Gene identifiers with a prefix, such as acg:AWM71_00530, appear to be sequence matches in KEGG and can belong to other species.

- 5 PRPP + 3 Quinolinate + H+ -> 6 PPi + 13 CO + 3 Nicotinate ribonucleotide in the cytosol. Nicotinate Nucleotide Pyrophosphate Phosphoribosyltransferase Carboxylating, encoded by acg:AWM71_00530.
- Selenomethionine + H2O + ATP <-> Se-Adenosylselenomethionine + Phosphate + PPi + H+ in the cytosol. Atp:L-Selenomethione S-Adenosyltransferase (EC 2.5.1.6), encoded by lpw:LpgJCM5343_04470.
- N-Acetylmuramoyl-Ala + H2O <-> N-Acetyl-D-muramoate + L-Alanine in the cytosol. N-Acetylmuramoyl-Ala amidohydrolase (EC 3.5.1.28), encoded by bwe:BcerKBAB4_5853 or ssr:SALIVB_1124 or aar:Acear_0430 or scg:SCI_1345 or roc:HF520_02550 or stc:str2006 or cdj:BFC22_03470.
- L-ala-L-gln + H2O <-> L-Alanine + L-Glutamine in the cytosol. aminopeptidase (ala-gln), no gene assigned.
- L-ala-L-his + H2O <-> L-Histidine + L-Alanine in the cytosol. aminopeptidase (ala-his), no gene assigned.
- L-ala-L-leu + H2O <-> L-Leucine + L-Alanine in the cytosol. aminopeptidase (ala-leu), no gene assigned.
- L-met-L-ala + H2O <-> L-Alanine + L-Methionine in the cytosol. aminopeptidase (met-ala), no gene assigned.
- 0.5 L-Alanine + 0.25 L-Arginine + 0.5 L-Asparagine + 0.5 L-Aspartate + 0.05 L-Cysteine + 0.25 L-Glutamine + 0.5 L-Glutamate + 0.5 Glycine + 0.05 L-Histidine + 0.5 L-Isoleucine + 0.5 L-Leucine + 0.5 L-Lysine + 0.25 L-Methionine + 0.5 L-Phenylalanine + 0.25 L-Proline + 0.5 L-Serine + 0.5 L-Threonine + 0.05 L-Tryptophan + 0.25 L-Tyrosine + 0.5 L-Valine + H2O + 20 ATP -> Protein biosynthesis + 20 ADP + 20 Phosphate in the cytosol. Protein biosynthesis, no gene assigned.
- 0.4 Protein biosynthesis + 0.15 RNA transcription + 0.05 DNA replication + 0.05 Lipid + 0.2 Cell Wall polymer + 0.2 Cofactor Pool + 20 H2O + 20 ATP -> Biomass + 20 ADP + 20 Phosphate in the cytosol. Biomass Reaction, no gene assigned.
- L-Methionine + 3MOP <-> L-Isoleucine + 4-methylthio 2-oxobutyrate in the cytosol. Aminotransferase, no gene assigned.
- Adenylylselenate + ATP <-> 3'-Phosphoadenylylselenate + ADP + H+ in the cytosol. ATP:adenylylsulfate 3'-phosphotransferase (EC 2.7.1.25), encoded by pmob:HG718_01310 or sno:Snov_3279 or rpc:RPC_4017 or rpe:RPE_1761 or pcay:FRD00_13355.
- D-Glc-beta-(1->4)-Glc-alpha-1-diphospho-ditrans,octacis-undecaprenol + GDP-mannose <-> D-Man-alpha-(1->3)-D-Glc-beta-(1->4)-D-Glc-alpha-1-diphospho-ditrans,octacis-undecaprenol + GDP in the cytosol. GDP-mannose:D-Glc-beta-(1->4)-Glc-alpha-1-diphospho-ditrans,octacis-undecaprenol 3-alpha-mannosyltransferase (EC 2.4.1.252), encoded by fes:HER31_17020.
- tRNA uridine + C15812 + ATP <-> tRNA containing s2U + C15811 + PPi + AMP in the cytosol. [enzyme]-S-sulfanylcysteine:tRNA-uridine sulfurtransferase(ATP-hydrolysing) (EC 2.8.1.4), encoded by lpw:LpgJCM5343_11900.
- 2 GTP <-> cdiGMP + 2 PPi + 2 H+ in the cytosol. Pled (EC 2.7.7.65), encoded by twi:Thewi_2388 or kst:KSMBR1_1896 or msj:MSSAC_2753.
- NADH + 2 H+ + Riboflavin <-> Reduced riboflavin + NAD in the cytosol. Reduced-Riboflavin:Nad+ Oxidoreductase (EC 1.5.1.30, 1.5.1.41), encoded by ljf:FI9785_1677 or lga:LGAS_1750 or lje:BUE77_07795.
- NADH + FAD + H+ <-> FADH2 + NAD in the cytosol. Fadh2:Nad+ Oxidoreductase (EC 1.5.1.37), encoded by ljf:FI9785_1677 or lga:LGAS_1750 or lje:BUE77_07795.
- CTP + tRNA with a 3' cytidine <-> tRNA with a 3' CC + PPi + H+ in the cytosol. CTP:tRNA cytidylyltransferase (EC 2.7.7.72), encoded by lga:LGAS_0908 or cni:Calni_0967 or lai:LAC30SC_04890.
- tRNA with a 3' CC + ATP <-> tRNA with a 3' CCA end + PPi + H+ in the cytosol. ATP:tRNA adenylyltransferase (EC 2.7.7.72), encoded by lga:LGAS_0908 or cni:Calni_0967 or lai:LAC30SC_04890.
- dTDPglucose <-> dTDP-galactose in the cytosol. dTDPglucose 4-epimerase (EC 5.1.3.2), encoded by lke:WANG_0291.
- 1,2-Diacyl-3-O-(alpha-D-glucopyranosyl)-sn-glycerol + UDP-glucose <-> Glcalpha1->2Glcalpha1->3acyl2Gro + UDP in the cytosol. Udp-Glucose:1,2-Diacyl-3-O-(Alpha-D-Glucopyranosyl)-Sn-Glycerol (1->2) Glucosyltransferase (EC 2.4.1.208), encoded by tle:Tlet_0010.
- Monocarboxylic acid amide + H2O <-> Carboxylic acid + NH3 in the cytosol. Monocarboxylic acid amide amidohydrolase (EC 3.5.1.4), encoded by vei:Veis_0353 or lagg:B0E33_10030 or abae:CL176_08690.
- Cobalt-precorrin 6B + 2 S-Adenosyl-L-methionine <-> Cobalt-precorrin 8 + CO2 + 2 S-Adenosyl-homocysteine + H+ in the cytosol. precorrin-6Y C5,15-methyltransferase (decarboxylating) (EC 2.1.1.132), encoded by fmo:C4N19_10180.
- N-Acetyl-beta-D-glucosamine + ATP <-> 2-acetamido-2-deoxy-1-O-phosphonato-alpha-D-glucopyranose + ADP + H+ in the cytosol. ATP:N-acetyl-D-glucosamine 1-phosphotransferase (EC 2.7.1.162), encoded by cgrn:4412665_01849 or mro:MROS_1678.
- NAD + 4-(Phosphonooxy)-threonine -> NADH + CO2 + 3-Amino-2-oxopropyl phosphate in the cytosol. 4-(phosphonooxy)threonine:NAD oxidoreductase (EC 1.1.1.262), encoded by rhj:HZY79_12550.
- Se-Adenosylselenohomocysteine + H2O <-> Selenohomocysteine + Adenosine in the cytosol. Se-Adenosylselenohomocysteine hydrolase (EC 3.3.1.1), encoded by lpz:Lp16_F018.
- Galactose + D-Glucose -> LACT + H2O in the cytosol. B-Galactosidase (EC 3.2.1.108, 3.2.1.23), encoded by csep:CP523_04000.
- H2S + 3 H2O + NADP <-> Sulfite + NADPH + 5 H+ in the cytosol. Hydrogen Sulfide Nadp Oxidoreductase, encoded by vsh:BSZ05_04440.
- APS + trdrd <-> AMP + H+ + Sulfite + trdox in the cytosol. Amp,Sulfite:Thioredoxin-Disulfide Oxidoreductase(Adenosine-5'-Phosphosulfate-Forming) (EC 1.8.4.10), no gene assigned.
- 0.5 CTP + 0.5 UTP + 2 ATP + 0.5 GTP + H2O -> RNA transcription + 2 ADP + 2 Phosphate + PPi in the cytosol. RNA transcription, no gene assigned.
- H2O + O2 + Aminoethanol -> NH3 + H2O2 + Glycolaldehyde in the cytosol. Ethanolamine:oxygen oxidoreductase (deaminating) (EC 1.4.3.8), no gene assigned.
- ProtoporphyrinogenIX <-> 6 H+ + Protoporphyrin in the cytosol. protoporphyrinogen oxidase anaerobic, no gene assigned.
- 3 O2 + 6 H+ + ProtoporphyrinogenIX <-> 6 H2O + Protoporphyrin in the cytosol. Protoporphyrinogen oxidase (EC 1.3.3.4), no gene assigned.
- H2O + 5-Methyltetrahydrofolate -> 4 H+ + 10-Formyltetrahydrofolate in the cytosol. Methenyltetrahydrofolate cyclohydrolase (EC 3.5.4.9), no gene assigned.
- L-Cysteine + Dethiobiotin -> BIOT + L-Alanine + 2 H+ in the cytosol. biotin synthase (ala-L producing), no gene assigned.
- 0.005 BIOT + 0.005 PAN + 0.005 Pyridoxol + 0.005 Folate + 0.005 Nicotinamide + 0.005 ABEE + 0.005 Riboflavin + 0.005 Thiamin + 0.005 Co2+ + 0.005 Mn2+ + 0.005 Mg + 0.005 Na+ + 0.005 Ca2+ + 0.005 Fe2+ + 0.005 K+ + 0.005 Cl- + 0.005 Acetyl-CoA + 0.0005 CoA + 0.0005 FAD + 0.005 NAD + 0.005 NADH + 0.005 NADP + 0.005 NADPH + 0.005 ATP + 0.005 ADP + 0.5 Phosphate + 0.005 PPi + 0.005 GTP + 0.005 GDP -> Cofactor Pool in the cytosol. Cofactor Pool, no gene assigned.
- Myristoyl-CoA + NADPH + O2 + 2 H+ <-> Tetradecenoyl-CoA + 2 H2O + NADP in the cytosol. Myristicoyl-CoA desaturase (n-C14:0CoA -> n-C14:1CoA), no gene assigned.
- 6 H2O + 6 NAD + 5 O2 + 6 CoA + Tetradecenoyl-CoA <-> 6 NADH + 7 Acetyl-CoA + 5 H2O2 + 7 H+ in the cytosol. Fatty acid oxidation (double bond on odd num. carbon), peroxisomal, no gene assigned.
- H2O + ATP + NADPH + Acetyl-CoA + 2 L-Glutamate -> 2,5-Diaminopentanoate + NADP + ADP + Phosphate + CoA + 2-Oxoglutarate + Acetate in the cytosol. Lumped Ornithine Synthesis (EC 1.2.1.38, 2.3.1.11, 2.6.1.11), no gene assigned.
- O2 + 2-Oxoglutarate + XAN -> Urate + CO2 + Succinate in the cytosol. rxn40611_c (EC 1.14.11.48), no gene assigned.
- 2 H2O + O2 + Urate -> Allantoin + CO2 + H2O2 in the cytosol. uricase (EC 1.7.3.3), no gene assigned.
- Allantoin + H2O -> Allantoate + H+ in the cytosol. Allantoin amidohydrolase (EC 3.5.2.5), no gene assigned.
- L-Threonine + H2O + NAD <-> NADH + Acetate + Glycine + 2 H+ in the cytosol. Threonine dehydrogenase, no gene assigned.
- gly-L-asn + H2O <-> Glycine + L-Asparagine in the cytosol. aminopeptidase (gly-asn), no gene assigned.
- Acetyl-CoA + Glycine + H2 -> CoA + L-Threonine in the cytosol. Threonine dehydrogenase, no gene assigned.
- L-Arginine + H2O <-> Urea + 2,5-Diaminopentanoate in the cytosol. Arginase, no gene assigned.
- 3 H2O + 3 NAD + 3 O2 + 3 CoA + Lignoceroyl-CoA <-> 3 NADH + 3 Acetyl-CoA + 3 H2O2 + 3 H+ + strcoa in the cytosol. fatty acid oxidation (tetradecansoyl-CoA), peroxisomal, no gene assigned.
- 8 Malonyl-CoA + 15 NADPH + Acetyl-CoA + 22 H+ <-> 7 H2O + 15 NADP + 9 CoA + 8 CO2 + octadecenoate in the cytosol. b-ketoacyl synthetase (n-C18:1), no gene assigned.
- NADH + O2 + H+ + ocdca <-> octadecenoate + 2 H2O + NAD in the cytosol. (18:1) Desaturase (EC 1.14.99.-), no gene assigned.
- 8 H2O + ATP + 8 NAD + 9 CoA + 7 FAD + octadecenoate <-> 8 NADH + PPi + AMP + 9 Acetyl-CoA + 9 H+ + 7 FADH2 in the cytosol. Fatty acid oxidation (octadecenoate), no gene assigned.
- tetracosanoate + ATP + CoA -> Lignoceroyl-CoA + PPi + AMP + H+ in the cytosol. fatty-acid--CoA ligase (n-C24:0), peroxisomal, no gene assigned.
- Protocatechualdehyde + H2O + NAD <-> Protocatechuate + NADH + 2 H+ in the cytosol. Vanillin: NAD oxidoreductase (34dhbald) (EC 1.2.1.67), no gene assigned.
- Kaurenic acid + 3 NADPH + 3 O2 + 2 H+ <-> Gibberellin A12 + 4 H2O + 3 NADP in the cytosol. ent-kaurenoic acid oxidase (EC 1.14.13.79), no gene assigned.
- 3 Red-NADPH-Hemoprotein-Reductases + 3 O2 + Kaurenic acid <-> 3 Flavin + 4 H2O + 4 H+ + Gibberellin A12 in the cytosol. rxn47102_c (EC 1.14.14.107), no gene assigned.
- Undecaprenyl-diphospho-N-acetylmuramoyl-(N-acetylglucosamine)-L-alanyl-gamma-D-glutamyl-L-lysyl-D-alanyl-D-alanine + Undecaprenyl-diphospho-N-acetylmuramoyl--N-acetylglucosamine-L-ala-D-glu-meso-2-6-diaminopimeloyl-D-ala-D-ala + 4 ATP + H2O -> generic peptidoglycan (mass) + Bactoprenyl diphosphate + 0.5 D-Alanine + 4 ADP + 4 Phosphate in the cytosol. Peptidoglycan synthesis, no gene assigned.
- UDP-N-acetylmuramoyl-L-alanyl-D-gamma-glutamyl-meso-2,6-diaminopimelate-D-alanine + H2O <-> D-Alanine + UDP-N-acetylmuramoyl-L-alanyl-D-gamma-glutamyl-meso-2-6-diaminopimelate in the cytosol. UDP-N-acetylmuramoyl-L-alanyl-D-gamma-glutamyl-meso-2,6-diaminopimelate-D-alanine L,D-carboxypeptidase, no gene assigned.
- (E,E,E,E,E,E,E,Z,Z) Decaprenyl diphosphate + Isopentenyldiphosphate <-> PPi + H+ + Bactoprenyl diphosphate in the cytosol. undecaprenyl-diphosphate synthase, no gene assigned.
- 0.05 Teichoic acid + 1.5 generic peptidoglycan (mass) -> Cell Wall polymer in the cytosol. Gram positive cell wall biosynthesis, no gene assigned.
- CDP-1,2-ditetradecanoylglycerol + H2O <-> 1,2-ditetradecanoyl-sn-glycerol 3-phosphate + CMP + H+ in the cytosol. CDP-Diacylglycerol pyrophostatase (n-C14:0) (EC 3.6.1.26), no gene assigned.
- H+ + Myristoyl-CoA + 1-tetradecanoyl-sn-glycerol 3-phosphate <-> CoA + 1,2-ditetradecanoyl-sn-glycerol 3-phosphate in the cytosol. myristoyl-1-acylglycerol-3-phosphate O-acyltransferase (EC 2.3.1.51), no gene assigned.
- ATP + 1,2-Diacyl-sn-glycerol ditetradecanoyl <-> ADP + 1,2-ditetradecanoyl-sn-glycerol 3-phosphate in the cytosol. diacylglycerol kinase (n-C14:0) (EC 2.7.1.107), no gene assigned.
- 1,2-Diacyl-sn-glycerol dihexadecanoyl + ATP <-> 1,2-dihexadecanoyl-sn-glycerol 3-phosphate + ADP in the cytosol. diacylglycerol kinase (n-C16:0) (EC 2.7.1.107), no gene assigned.
- H2O + 1,2-dihexadecanoyl-sn-glycerol 3-phosphate <-> H+ + Palmitate + 2-hexadecanoyl-sn-glycerol 3-phosphate in the cytosol. Phospholipase A1 (phosphatidate, n-C16:0) (periplasm) (EC 3.1.1.32), no gene assigned.
- 2-hexadecanoyl-sn-glycerol 3-phosphate + H2O <-> 2 H+ + Glycerol-3-phosphate + Palmitate in the cytosol. Lysophospholipase L2 (2-acylglycerophosphotidate, n-C16:0) (EC 3.1.1.5), no gene assigned.
- Glycerol-3-phosphate + Myristoyl-CoA <-> 1-tetradecanoyl-sn-glycerol 3-phosphate + CoA in the cytosol. myristoyl-glycerol-3-phosphate O-acyltransferase (EC 2.3.1.15), no gene assigned.
- Glycerol-3-phosphate + CDP-1,2-ditetradecanoylglycerol <-> CMP + Phosphatidylglycerophosphate ditetradecanoyl in the cytosol. Phosphatidylglycerol synthase (n-C14:0) (EC 2.7.8.5), no gene assigned.
- 0.005 Phosphatidylglycerophosphate ditetradecanoyl + 0.005 Phosphatidylglycerophosphate dihexadecanoyl + 0.005 Diglucosyl-1,2 dipalmitoylglycerol + 0.005 Diglucosyl-1,2 dimyristoylglycerol + 0.005 Monoglucosyl-1,2 dipalmitoylglycerol + 0.005 Monoglucosyl-1,2 dimyristoylglycerol + 0.005 Phosphatidylglycerol dioctadecanoyl -> Lipid in the cytosol. Lipid composition, no gene assigned.
- 2-Acyl-sn-glycero-3-phosphoglycerol hexadecanoyl + H2O <-> Glycerophosphoglycerol + H+ + Palmitate in the cytosol. Lysophospholipase L2 (2-acylglycerophosphoglycerol, n-C16:0) (EC 3.1.1.5), no gene assigned.
- Phosphatidylglycerol dihexadecanoyl + H2O <-> H+ + Palmitate + 2-Acyl-sn-glycero-3-phosphoglycerol hexadecanoyl in the cytosol. Phospholipase A1 (phosphatidylglycerol, n-C16:0) (periplasm) (EC 3.1.1.32), no gene assigned.
- H2O + 2-Acyl-sn-glycero-3-phosphoglycerol octadecanoyl <-> H+ + ocdca + Glycerophosphoglycerol in the cytosol. Lysophospholipase L2 (2-acylglycerophosphoglycerol, n-C18:0) (EC 3.1.1.5), no gene assigned.
- Phosphatidylglycerol dioctadecanoyl + H2O <-> 2-Acyl-sn-glycero-3-phosphoglycerol octadecanoyl + H+ + ocdca in the cytosol. Phospholipase A1 (phosphatidylglycerol, n-C18:0) (periplasm) (EC 3.1.1.32), no gene assigned.
- L-Prolinylglycine + H2O -> Glycine + 2 H+ + L-Proline in the cytosol. aminopeptidase (pro-gly) (EC 3.4.11.2), no gene assigned.
- N-Acetyl-beta-D-mannosaminyl-1,4-N-acetyl-D- glucosaminyldiphosphoundecaprenol + CDPglycerol -> Teichoic acid + CMP in the cytosol. Teichoic acid biosynthesis, no gene assigned.
- Fructoselysine 6-phosphate + H2O <-> L-Lysine + 6-O-phosphonato-alpha-D-glucopyranose in the cytosol. R08125 (EC 3.5.-.-), no gene assigned.
- 6-O-phosphonato-alpha-D-glucopyranose + NADP <-> NADPH + H+ + 6-phospho-D-glucono-1-5-lactone in the cytosol. Glucose 6-Phosphate Dehydrogenase (G6P-A) (EC 1.1.1.49), encoded by ljh:LJP_0456.
- 7 Isopentenyldiphosphate + Farnesyldiphosphate <-> (E,E,E,E,E,E,E,Z,Z) Decaprenyl diphosphate + 7 PPi + 7 H+ in the cytosol. Decaprenyl diphosphate synthase, no gene assigned.
- DIHYDRO-SPHINGOSINE + NAD <-> NADH + H+ + 3-Dehydrosphinganine in the cytosol. RXN-12641 (EC 1.1.1.-), no gene assigned.
- 40 H2O + 40 ATP + N2 + 12 Reduced-ferredoxins <-> 40 ADP + 40 Phosphate + 2 NH3 + 26 H+ + 3 H2 + 12 Oxidized-ferredoxins in the cytosol. rxn41598_c (EC 1.18.6.2), no gene assigned.
- 8 ferredoxin (reduced) 2[4Fe-4S] + 32 H2O + 32 ATP + N2 <-> 8 ferredoxin (oxidized) 2[4Fe-4S] + 32 ADP + 32 Phosphate + 2 NH3 + 22 H+ + H2 in the cytosol. nitrogenase, no gene assigned.
- CoA + Phenylpyruvate + 2 ferredoxin (oxidized) 2[4Fe-4S] <-> CO2 + H+ + Phenylacetyl-CoA + 2 ferredoxin (reduced) 2[4Fe-4S] in the cytosol. indolepyruvate ferredoxin oxidoreductase (phenylpyvurate), no gene assigned.
- H2O + 1.5 O2 + Phosphate + Pyruvate + H+ <-> CO2 + 2 H2O2 + Acetylphosphate in the cytosol. Pyruvate Oxidase (2), no gene assigned.
- H2O + CoA -> Adenosine 3-5-bisphosphate + 2 H+ + Phosphopantetheine in the cytosol. AcylCarrierProteinSynthase, no gene assigned.
- Adenosine 3-5-bisphosphate + H2O -> Phosphate + AMP in the cytosol. 3'(2'),5'-BISPHOSPHATE-NUCLEOTIDASE-RXN (EC 3.1.3.7), encoded by lamy:B1745_01815 or oho:Oweho_1258 or dal:Dalk_2742.
- H2O [extracellular] + 2 K+ [extracellular] + ATP [cytosol] + 3 Na+ [extracellular] <-> 2 K+ [cytosol] + ADP [cytosol] + Phosphate [cytosol] + H+ [cytosol] + 3 Na+ [cytosol]. Sodium Pump (EC 3.6.3.9, 7.2.2.l), no gene assigned.
- dATP + 0.5 dCTP + TTP + 0.5 dGTP + 4 ATP + H2O -> DNA replication + 4 ADP + 4 Phosphate + PPi in the cytosol. DNA replication, no gene assigned.
- NADPH + octanoate -> H2O + NADP + 6 H+ + alpha-Tolualdehyde in the cytosol. Aldehyde Dehydrogenase [Nad(P)+] (EC 1.2.1.5), no gene assigned.
- 3 H2O + 3 NADPH + Selenide <-> 3 NADP + 10 H+ + Selenite in the cytosol. Hydrogen selenide:NADP+ oxidoreductase (EC 1.8.1.2), no gene assigned.
- ADP + GTP + H+ <-> H2O + Phosphate + AppppA in the cytosol. 5',5'''-P-1,P-4-tetraphosphate phosphorylase, no gene assigned.
- UDP-glucose + 1,2-Diacyl-sn-glycerol dihexadecanoyl <-> UDP + Monoglucosyl-1,2 dipalmitoylglycerol in the cytosol. palmitoyl-UDP-glucosyltransferase (monoglucosyl), no gene assigned.
- UDP-glucose + Monoglucosyl-1,2 dipalmitoylglycerol <-> UDP + Diglucosyl-1,2 dipalmitoylglycerol in the cytosol. palmitoyl-UDP-glucosyltransferase (diglucosyl), no gene assigned.
- Isopentenyldiphosphate + Farnesylfarnesylgeraniol -> Solanesyl diphosphate + PPi + H+ in the cytosol. (E)-Octaprenyl-Diphosphate:Isopentenyl-Diphosphate Octaprenyltranstransferase (EC 2.5.1.-, 2.5.1.84, 2.5.1.85), no gene assigned.
- Solanesyl diphosphate + Isopentenyldiphosphate -> (2E,6E,10E,14E,18E,22E,26E,30E,34E)-3,7,11,15,19,23,27,31,35,39-decamethyltetraconta-2,6,10,14,18,22,26,30,34,38-decaen-1-yl diphosphate + PPi + H+ in the cytosol. OPPSYN-RXN (EC 2.5.1.-), no gene assigned.
- Isopentenyldiphosphate + (2E,6E,10E,14E,18E,22E,26E,30E,34E)-3,7,11,15,19,23,27,31,35,39-decamethyltetraconta-2,6,10,14,18,22,26,30,34,38-decaen-1-yl diphosphate -> PPi + H+ + Bactoprenyl diphosphate in the cytosol. undecaprenyl-diphosphate synthase, no gene assigned.
- Celloheptaose + Phosphate <-> Glucose-1-phosphate + Maltohexaose in the cytosol. rxn41610_c, no gene assigned.
- Maltopentaose + Phosphate <-> Maltotetraose + Glucose-1-phosphate in the cytosol. Maltodextrin phosphorylase (maltopentaose), no gene assigned.
- Maltohexaose + Phosphate <-> Glucose-1-phosphate + Maltopentaose in the cytosol. Maltodextrin phosphorylase (maltohexaose), no gene assigned.
- L-Malate -> Oxaloacetate + 2 H+ in the cytosol. RXN-3781 (EC 1.1.1.39), no gene assigned.
- ATP + UDP-MurNAc + L-alanine-D-glutamate-meso-2,6-diaminoheptanedioate-D-alanine <-> ADP + Phosphate + H+ + UDP-N-acetylmuramoyl-L-alanyl-D-gamma-glutamyl-meso-2,6-diaminopimelate-D-alanine in the cytosol. UDP-N-acetylmuramate:L-alanyl-gamma-D-glutamyl-meso-diaminopimelate-D-alanine ligase, no gene assigned.
- H2O + Phosphatidylglycerophosphate dihexadecanoyl <-> Phosphate + H+ + Phosphatidylglycerol dihexadecanoyl in the cytosol. phosphatidylglycerol phosphate phosphatase (n-C16:0) (EC 3.1.3.27), no gene assigned.
- 1,2-Diacyl-sn-glycerol ditetradecanoyl + UDP-glucose <-> UDP + Monoglucosyl-1,2 dimyristoylglycerol in the cytosol. myristoyl-UDP-glucosyltransferase (monoglucosyl), no gene assigned.
- UDP-glucose + Monoglucosyl-1,2 dimyristoylglycerol <-> UDP + Diglucosyl-1,2 dimyristoylglycerol in the cytosol. myristoyl-UDP-glucosyltransferase (diglucosyl), no gene assigned.
- CTP + Mevalonic acid <-> H+ + CDP + 5-phosphomevalonate in the cytosol. mevalonate kinase (ctp), no gene assigned.
- 38 H+ + 31 Malonyl-CoA + 27 4-Coumaroyl-CoA <-> 58 CoA + 21 CO2 + 21 Isosalipurpol in the cytosol. Malonyl Coa 4 Coumaroyl Coa Malonyltransferase Cyclizing, no gene assigned.
- NH3 + ribose-5-phosphate + Glyceraldehyde3-phosphate -> 4 H2O + Phosphate + Pyridoxal phosphate + H+ in the cytosol. Pyridoxal 5'-Phosphate Synthase (Glutamine Hydrolyzing) (EC 4.3.3.6), no gene assigned.

Genes: lamy:B1745_01815, oho:Oweho_1258, dal:Dalk_2742, acg:AWM71_00530, lpw:LpgJCM5343_04470, bwe:BcerKBAB4_5853, ssr:SALIVB_1124, aar:Acear_0430, scg:SCI_1345, roc:HF520_02550, stc:str2006, cdj:BFC22_03470, pmob:HG718_01310, sno:Snov_3279, rpc:RPC_4017, rpe:RPE_1761, pcay:FRD00_13355, fes:HER31_17020, ljh:LJP_0456, lpw:LpgJCM5343_11900, twi:Thewi_2388, kst:KSMBR1_1896, msj:MSSAC_2753, ljf:FI9785_1677, lga:LGAS_1750, lje:BUE77_07795, lga:LGAS_0908, cni:Calni_0967, lai:LAC30SC_04890, lke:WANG_0291, tle:Tlet_0010, vei:Veis_0353, lagg:B0E33_10030, abae:CL176_08690, fmo:C4N19_10180, cgrn:4412665_01849, mro:MROS_1678, rhj:HZY79_12550, lpz:Lp16_F018, csep:CP523_04000, vsh:BSZ05_04440